Pathway: Porphyrin metabolism - Chryseobacterium sp. JV274
KEGG pathway chrj00860
Organism: Chryseobacterium sp. JV274 (Prokaryotes > Bacteria > Bacteroidota > Chryseobacterium)
Genes are placed on KEGG's reference pathway by orthology. The organism may not use every step.
Class: Metabolism > Metabolism of cofactors and vitamins

Porphyrins are a group of chemical compounds with the backbone ring structure consisting of four linked pyrrole units. Metal complexes of porphyrins, as well as those of corrinoids with the one-carbon shorter ring structure, play important biological roles. They include iron-containing heme, magnesium-containing chlorophyll, nickel-containing coenzyme F430 and cobalt-containing cobamide (such as vitamin B12 coenzyme) as shown in this map.

Heme biosynthesis, plants and bacteria, glutamate => heme (module M00121, complete in this genome):
1. L-Glutamate => L-Glutamyl-tRNA(Glu). tRNA(Glu) + L-Glutamate + ATP <=> L-Glutamyl-tRNA(Glu) + Diphosphate + AMP (R05578, EC 6.1.1.17). Catalysed by glutamyl-tRNA synthetase: gltX (CHRYMOREF3P_2453).
2. L-Glutamyl-tRNA(Glu) => (S)-4-Amino-5-oxopentanoate. L-Glutamyl-tRNA(Glu) + NADPH + H+ <=> (S)-4-Amino-5-oxopentanoate + tRNA(Glu) + NADP+ (R04109, EC 1.2.1.70). Catalysed by glutamyl-tRNA reductase: hemA (CHRYMOREF3P_3064).
3. (S)-4-Amino-5-oxopentanoate => 5-Aminolevulinate. 5-Aminolevulinate <=> (S)-4-Amino-5-oxopentanoate (R02272, EC 5.4.3.8). Catalysed by glutamate-1-semialdehyde 2,1-aminomutase: hemL (CHRYMOREF3P_1732).
4. 5-Aminolevulinate => Porphobilinogen. 2 5-Aminolevulinate <=> Porphobilinogen + 2 H2O (R00036, EC 4.2.1.24). Catalysed by porphobilinogen synthase: hemB (CHRYMOREF3P_1854).
5. Porphobilinogen => Hydroxymethylbilane. 4 Porphobilinogen + H2O <=> Hydroxymethylbilane + 4 Ammonia (R00084, EC 2.5.1.61). Catalysed by hydroxymethylbilane synthase: CHRYMOREF3P_3063.
6. Hydroxymethylbilane => Uroporphyrinogen III. Hydroxymethylbilane <=> Uroporphyrinogen III + H2O (R03165, EC 4.2.1.75). Catalysed by uroporphyrinogen-III synthase: CHRYMOREF3P_3062, CHRYMOREF3P_3139.
7. Uroporphyrinogen III => Coproporphyrinogen III. Uroporphyrinogen III <=> Coproporphyrinogen III + 4 CO2 (R03197, EC 4.1.1.37). Catalysed by uroporphyrinogen decarboxylase: hemE (CHRYMOREF3P_3061).
8. Coproporphyrinogen III => Protoporphyrinogen IX. Coproporphyrinogen III + 2 S-Adenosyl-L-methionine <=> Protoporphyrinogen IX + 2 CO2 + 2 L-Methionine + 2 5'-Deoxyadenosine (R06895, EC 1.3.98.3). Catalysed by oxygen-independent coproporphyrinogen III oxidase: hemN (CHRYMOREF3P_4608).
9. Protoporphyrinogen IX => Protoporphyrin. Protoporphyrinogen IX + 3 Acceptor <=> Protoporphyrin + 3 Reduced acceptor (R12605, EC 1.3.99.-). Catalysed by protoporphyrinogen IX oxidase: CHRYMOREF3P_4457.
10. Protoporphyrin => Heme. Protoporphyrin + Fe2+ <=> Heme + 2 H+ (R00310, EC 4.98.1.1). Catalysed by protoporphyrin/coproporphyrin ferrochelatase: hemH (CHRYMOREF3P_2085).

Siroheme biosynthesis, glutamyl-tRNA => siroheme (module M00846, complete in this genome):
1. L-Glutamyl-tRNA(Glu) => (S)-4-Amino-5-oxopentanoate. Reaction R04109 (hemA), as in step 2 of module M00121.
2. (S)-4-Amino-5-oxopentanoate => 5-Aminolevulinate. Reaction R02272 (hemL), as in step 3 of module M00121.
3. 5-Aminolevulinate => Porphobilinogen. Reaction R00036 (hemB), as in step 4 of module M00121.
4. Porphobilinogen => Hydroxymethylbilane. Reaction R00084 (CHRYMOREF3P_3063), as in step 5 of module M00121.
5. Hydroxymethylbilane => Uroporphyrinogen III. Reaction R03165 (CHRYMOREF3P_3062, CHRYMOREF3P_3139), as in step 6 of module M00121.
6. Uroporphyrinogen III => Precorrin 2. 2 S-Adenosyl-L-methionine + Uroporphyrinogen III <=> 2 S-Adenosyl-L-homocysteine + Precorrin 2 (R03194, EC 2.1.1.107). Catalysed by uroporphyrin-III C-methyltransferase / precorrin-2 dehydrogenase / sirohydrochlorin ferrochelatase: CHRYMOREF3P_0532.
7. Precorrin 2 => Sirohydrochlorin. Precorrin 2 + NAD+ <=> Sirohydrochlorin + NADH + H+ (R03947, EC 1.3.1.76). Catalysed by uroporphyrin-III C-methyltransferase / precorrin-2 dehydrogenase / sirohydrochlorin ferrochelatase: CHRYMOREF3P_0532.
8. Sirohydrochlorin => Siroheme. Siroheme + 2 H+ <=> Fe2+ + Sirohydrochlorin (R02864, EC 4.99.1.4). Catalysed by uroporphyrin-III C-methyltransferase / precorrin-2 dehydrogenase / sirohydrochlorin ferrochelatase: CHRYMOREF3P_0532.

Further reactions:
  Cob(II)yrinate a,c diamide => Adenosyl cobyrinate a,c diamide. 2 ATP + 2 Cob(II)yrinate a,c diamide + [Reduced NADPH---hemoprotein reductase] <=> 2 Triphosphate + 2 Adenosyl cobyrinate a,c diamide + [Oxidized NADPH---hemoprotein reductase] (R12184, EC 2.5.1.17). Catalysed by cob(I)alamin adenosyltransferase: yvqK (CHRYMOREF3P_1843).
  Dimethylbenzimidazole => N1-(5-Phospho-alpha-D-ribosyl)-5,6-dimethylbenzimidazole. Nicotinate D-ribonucleotide + Dimethylbenzimidazole <=> Nicotinate + N1-(5-Phospho-alpha-D-ribosyl)-5,6-dimethylbenzimidazole + H+ (R04148, EC 2.4.2.21). Catalysed by nicotinate-nucleotide--dimethylbenzimidazole phosphoribosyltransferase: cobT (CHRYMOREF3P_4278).
  N1-(5-Phospho-alpha-D-ribosyl)-5,6-dimethylbenzimidazole => alpha-Ribazole. N1-(5-Phospho-alpha-D-ribosyl)-5,6-dimethylbenzimidazole + H2O <=> alpha-Ribazole + Orthophosphate (R04594, EC 3.1.3.73). Catalysed by alpha-ribazole phosphatase: CHRYMOREF3P_4281.
  Adenosine-GDP-cobinamide + alpha-Ribazole => Cobamide coenzyme. Cobamide coenzyme + GMP <=> Adenosine-GDP-cobinamide + alpha-Ribazole (R05223, EC 2.7.8.26). Catalysed by adenosylcobinamide-GDP ribazoletransferase: cobS (CHRYMOREF3P_4280).
  Coproporphyrin III => Fe-coproporphyrin III. Fe-coproporphyrin III + 2 H+ <=> Coproporphyrin III + Fe2+ (R11329, EC 4.99.1.9). Catalysed by protoporphyrin/coproporphyrin ferrochelatase: hemH.
  Cob(I)yrinate a,c diamide => Adenosyl cobyrinate a,c diamide. Cob(I)yrinate a,c diamide + ATP <=> Adenosyl cobyrinate a,c diamide + Triphosphate (R05220, EC 2.5.1.17). Catalysed by cob(I)alamin adenosyltransferase: yvqK.
  Uroporphyrinogen I => Coproporphyrinogen I. Uroporphyrinogen I <=> Coproporphyrinogen I + 4 CO2 (R04972, EC 4.1.1.37). Catalysed by uroporphyrinogen decarboxylase: hemE.
  Protoporphyrin => Magnesium protoporphyrin. ATP + Protoporphyrin + Magnesium cation + H2O <=> ADP + Orthophosphate + Magnesium protoporphyrin + 2 H+ (R03877, EC 6.6.1.1). Catalysed by magnesium chelatase subunit I: CHRYMOREF3P_4754.
  Heme => Biliverdin-IX-delta + Fe2+. Heme + 3 Reduced acceptor + 3 Oxygen <=> Biliverdin-IX-delta + CO + Fe2+ + 3 Acceptor + 3 H2O (R11816, EC 1.14.99.58). Catalysed by heme oxygenase (biliverdin-IX-beta and delta-forming): hutZ (CHRYMOREF3P_1594).
  Heme => Biliverdin-IX-beta + Fe2+. Heme + 3 Reduced acceptor + 3 Oxygen <=> Biliverdin-IX-beta + CO + Fe2+ + 3 Acceptor + 3 H2O (R11817, EC 1.14.99.58). Catalysed by heme oxygenase (biliverdin-IX-beta and delta-forming): hutZ.
  Cob(I)alamin => Cobamide coenzyme. ATP + Cob(I)alamin <=> Triphosphate + Cobamide coenzyme (R01492, EC 2.5.1.17). Catalysed by cob(I)alamin adenosyltransferase: yvqK.
  Cobinamide => Adenosyl cobinamide. ATP + Cobinamide <=> Triphosphate + Adenosyl cobinamide (R07268, EC 2.5.1.17). Catalysed by cob(I)alamin adenosyltransferase: yvqK.

Modules complete in this genome:
  Heme biosynthesis, plants and bacteria, glutamate => heme (M00121)
  Siroheme biosynthesis, glutamyl-tRNA => siroheme (M00846)
